Methane metabolism in Cutibacterium acnes C1
Subsystem of 1234380.3 (emmamglass/PATHGENN), a genome-scale metabolic model of Cutibacterium acnes C1. It holds 6 reactions and 9 genes.
The model file names no subsystems; reactions are grouped by the subsystem or pathway that their identifiers have in BiGG, VMH, KEGG or MetaCyc, so a group may be only a fragment of its pathway.
Identifiers like pak:HMPREF0675_5342 are KEGG genes, often of other species, which seem to stand in for this genome's matching genes.

reaction | equation | compartment | EC | gene rule | PMID
rxn34257_c: Phosphofructokinase | D-fructose-6-phosphate + ATP <-> D-fructose-1,6-bisphosphate + ADP + H+ | cytosol | 2.7.1.11 | pak:HMPREF0675_5342 or pacc:PAC1_00775 or pcn:TIB1ST10_00465 | -
rxn31335_c: Fructose-Bisphosphate Aldolase, Putative | Glycerone-phosphate + Glyceraldehyde3-phosphate <-> D-fructose-1,6-bisphosphate | cytosol | 4.1.2.13 | pacc:PAC1_10325 or pacc:PAC1_10265 | -
rxn16235_c: (2S)-Lactyl-2-Diphospho-5'-Guanosine:7,8-Didemethyl-8-Hydroxy-5-Deazariboflavin Lactylphosphotransferase | 7,8-didemethyl-8-hydroxy-5-deazariboflavin + lactyl-(2)-diphospho-(5')-guanosine -> 10-[(2S,3S,4R)-5-{[(1S)-1-carboxylatoethyl phosphonato]oxy}-2,3,4-trihydroxypentyl]-8-hydroxy- 2,4-dioxo-2H,3H,4H,10H-pyrimido[4,5-b]quinolin-3-ide + GMP + H+ | cytosol | 2.7.8.28 | iva:Isova_2671 | -
rxn03126_c: Coenzyme B:coenzyme M:methanophenazine oxidoreductase | CoM-S-S-CoB + Dihydromethanophenazine <-> HTP + Methanophenazine + CoM | cytosol | 1.8.98.1 | mhaz:BHR79_08975 | -
rxn33750_c: Formate dehydrogenase (NADP+) | NADP + Formate -> NADPH + CO2 | cytosol | 1.17.1.10, 1.2.1.43 | aaci:ASQ49_02230 | -
rxn15964_c: 5,10-methylenetetrahydromethanopterin:glycine hydroxymethyltransferase | H4MPT + L-Serine <-> 5,10-Methylenetetrahydromethanopterin + H2O + Glycine | cytosol | 2.1.2.-, 2.1.2.1 | pac:PPA0369 | -